Path2Models BMID000000142548: Aminoacyl-tRNA biosynthesis
Organism: Lactobacillus plantarum ZJ316
25 reactions and 28 genes.
The model assigns no subsystems; reactions are grouped by the KEGG pathway of their KEGG reaction, so a group may be only a fragment of its pathway. Arrows are two-way because the pipeline did not curate directions.

1. selenophosphate:L-seryl-tRNASec selenium transferase (MNXR55909_i), EC 2.9.1.1
   H(+) + phosphate + L-selenocysteinyl-tRNA(Sec) <-> selenophosphate + L-seryl-tRNA(Sec)  (intracellular)
   Genes: zj316_0451

2. L-serine:tRNASec ligase (AMP-forming) (MNXR60695_i), EC 6.1.1.11
   H(+) + ATP + L-serine + tRNA(Sec) <-> diphosphate(3-) + AMP + L-seryl-tRNA(Sec)  (intracellular)
   Genes: zj316_0647 or zj316_1062

3. L-Isoleucine:tRNA(Ile) ligase (AMP-forming) (MNXR48610_i), EC 6.1.1.5
   H(+) + diphosphate(3-) + AMP + L-isoleucyl-tRNA(Ile) <-> L-isoleucine zwitterion + ATP + tRNA(Ile)  (intracellular)
   Genes: zj316_2177

4. L-Asparagine:tRNA(Asn) ligase (AMP-forming) (MNXR48605_i), EC 6.1.1.22
   H(+) + diphosphate(3-) + AMP + Asn-tRNA(Asn) <-> L-asparagine zwitterion + ATP + tRNA(Asn)  (intracellular)
   Genes: zj316_1004 or zj316_1731

5. L-Histidine:tRNA(His) ligase (AMP-forming) (MNXR48609_i), EC 6.1.1.21
   H(+) + diphosphate(3-) + AMP + L-histidyl-tRNA(His) <-> L-histidine zwitterion + ATP + tRNA(His)  (intracellular)
   Genes: zj316_1962

6. L-Phenylalanine:tRNA(Ala) ligase (AMP-forming) (MNXR48614_i), EC 6.1.1.20
   H(+) + diphosphate(3-) + AMP + L-phenylalanyl-tRNA(Phe) <-> ATP + tRNA(Phe) + L-phenylalanine  (intracellular)
   Genes: zj316_1558 or zj316_1559

7. L-Arginine:tRNA(Arg) ligase (AMP-forming) (MNXR48603_i), EC 6.1.1.19
   2 H(+) + diphosphate(3-) + AMP + Arg-tRNA(Arg) <-> ATP + L-argininium(1+) + tRNA(Arg)  (intracellular)
   Genes: zj316_1439

8. L-Cysteine:tRNA(Cys) ligase (AMP-forming) (MNXR55176_i), EC 6.1.1.16
   H(+) + ATP + L-cysteine zwitterion + tRNA(Cys) <-> diphosphate(3-) + AMP + L-cysteinyl-tRNA(Cys)  (intracellular)
   Genes: zj316_0744

9. glycine:tRNA(Gly) ligase (AMP-forming) (MNXR48608_i), EC 6.1.1.14
   H(+) + diphosphate(3-) + AMP + glycyl-tRNA(Gly) <-> glycine + ATP + tRNA(Gly)  (intracellular)
   Genes: zj316_1946 or zj316_1947

10. L-Aspartate:tRNA(Asp) ligase (AMP-forming) (MNXR55086_i), EC 6.1.1.12, 6.1.1.23
   ATP + L-aspartate(1-) + tRNA(Asp) <-> diphosphate(3-) + AMP + L-aspartyl-tRNA(Asn)  (intracellular)
   Genes: zj316_1961

11. Asp-tRNA(Asn):L-glutamine amido-ligase (ADP-forming) (MNXR36000_i), EC 6.3.5.6
   H2O + ATP + L-glutamine zwitterion + L-aspartyl-tRNA(Asn) <-> 2 H(+) + ADP + L-glutamate + Asn-tRNA(Asn) + phosphate  (intracellular)
   Genes: zj316_1176 or zj316_1177 or zj316_1178

12. Glu-tRNA(Gln):L-glutamine amido-ligase(ADP-forming) (MNXR59559_i), EC 6.3.5.7
   H2O + ATP + L-glutamine zwitterion + L-glutamyl-tRNA(Glu) <-> 2 H(+) + ADP + L-glutamate + Gln-tRNA(Gln) + phosphate  (intracellular)
   Genes: zj316_1176 or zj316_1177 or zj316_1178

13. L-Glutamate:tRNA(Gln) ligase (AMP-forming) (MNXR59509_i), EC 6.1.1.24
   H(+) + ATP + tRNA(Gln) + L-glutamate <-> diphosphate(3-) + AMP + L-glutamyl-tRNA(Glu)  (intracellular)
   Genes: zj316_0743

14. L-glutamate:tRNA(Glu) ligase (AMP-forming) (MNXR48752_i), EC 6.1.1.17, 6.1.1.24
   ATP + L-glutamate + tRNA(Glu) <-> diphosphate(3-) + AMP + L-glutamyl-tRNA(Glu)  (intracellular)
   Genes: zj316_0743

15. L-Serine:tRNA(Ser) ligase (AMP-forming) (MNXR48615_i), EC 6.1.1.11
   H(+) + diphosphate(3-) + AMP + L-seryl-tRNA(Ser) <-> ATP + L-serine + tRNA(Ser)  (intracellular)
   Genes: zj316_0647 or zj316_1062

16. L-Methionine:tRNAMet ligase (AMP-forming) (MNXR48613_i), EC 6.1.1.10
   H(+) + diphosphate(3-) + AMP + Met-tRNA(Met) <-> ATP + L-methionine zwitterion + tRNA(Met)  (intracellular)
   Genes: zj316_0616

17. L-Valine:tRNAVal ligase (AMP-forming) (MNXR50045_i), EC 6.1.1.9
   H(+) + diphosphate(3-) + AMP + L-valyl-tRNA(Val) <-> L-valine zwitterion + ATP + tRNA(Val)  (intracellular)
   Genes: zj316_2299

18. L-Alanine:tRNA(Ala) ligase (AMP-forming) (MNXR39686_i), EC 6.1.1.7
   H(+) + diphosphate(3-) + AMP + Ala-tRNA(Ala) <-> ATP + L-alanine zwitterion + tRNA(Ala)  (intracellular)
   Genes: zj316_2260

19. L-Lysine:tRNALys ligase (AMP-forming) (MNXR55679_i), EC 6.1.1.6
   H(+) + ATP + L-lysinium(1+) + MNXM95609 <-> diphosphate(3-) + AMP + L-lysyl-tRNA(Lys)  (intracellular)
   Genes: zj316_0695

20. L-Leucine:tRNA(Leu) ligase (AMP-forming) (MNXR48611_i), EC 6.1.1.4
   H(+) + diphosphate(3-) + AMP + Leu-tRNA(Leu) <-> L-leucine zwitterion + ATP + tRNA(Leu)  (intracellular)
   Genes: zj316_1333

21. L-Threonine:tRNA(Thr) ligase (AMP-forming) (MNXR48616_i), EC 6.1.1.3
   H(+) + diphosphate(3-) + AMP + L-threonyl-tRNA(Thr) <-> L-threonine zwitterion + ATP + tRNA(Thr)  (intracellular)
   Genes: zj316_1522

22. L-Tryptophan -tRNA(Trp) ligase (AMP-forming) (MNXR48617_i), EC 6.1.1.2
   H(+) + diphosphate(3-) + AMP + L-tryptophyl-tRNA(Trp) <-> ATP + tRNA(Trp) + L-tryptophan zwitterion  (intracellular)
   Genes: zj316_0599

23. L-Tyrosine:tRNA(Tyr) ligase (AMP-forming) (MNXR39679_i), EC 6.1.1.1
   H(+) + diphosphate(3-) + AMP + L-tyrosyl-tRNA(Tyr) <-> ATP + L-tyrosine zwitterion + tRNA(Tyr)  (intracellular)
   Genes: zj316_2687

24. L-proline:tRNA(Pro) ligase (AMP-forming) (MNXR39691_i), EC 6.1.1.15
   H(+) + diphosphate(3-) + AMP + L-prolyl-tRNA(Pro) <-> L-proline + ATP + tRNA(Pro)  (intracellular)
   Genes: zj316_2006

25. 10-Formyltetrahydrofolate:L-methionyl-tRNA N-formyltransferase (MNXR55425_i), EC 2.1.2.9
   (6S)-5,6,7,8-tetrahydrofolate + N-formylmethionyl-tRNA(fMet) <-> 10-formyltetrahydrofolate(2-) + Met-tRNA(Met)  (intracellular)
   Genes: zj316_1610